AGORA2 Salmonella enterica subsp enterica serovar Enteritidis str 2010K 0669: Tyrosine metabolism
Organism: Salmonella enterica subsp enterica serovar Enteritidis str 2010K 0669
14 reactions and 17 genes.

- 3-Hydroxyphenylacetate + proton + Nicotinamide adenine dinucleotide - reduced + O2 => (3,4-dihydroxyphenyl)acetate + Water + Nicotinamide adenine dinucleotide in the cytosol. 3-Hydroxyphenylacetate,NADH:oxygen oxidoreductase (3-hydroxylating) (EC 1.14.13.3), encoded by YQY_RS0102275.
- (3,4-dihydroxyphenyl)acetate + O2 => 5-Carboxymethyl-2-hydroxymuconate semialdehyde + proton in the cytosol. 3,4-dihydroxyphenylacetate 2,3-dioxygenase (EC 1.13.11.15), encoded by YQY_RS0102255.
- 5-Carboxymethyl-2-hydroxymuconate semialdehyde + Water + Nicotinamide adenine dinucleotide => 5-Carboxymethyl-2-hydroxymuconate + 2 proton + Nicotinamide adenine dinucleotide - reduced in the cytosol. 4 carboxy 2 hydroxymuconate 6 semialdehyde dehydrogenase (EC 1.1.1.312), encoded by YQY_RS0102260.
- 5-Carboxymethyl-2-hydroxymuconate <=> 5-Carboxy-2-oxohept-3-enedioate in the cytosol. 5 carboxymethyl 2 hydroxymuconate delta isomerase (EC 5.3.3.10), encoded by YQY_RS0102250.
- 5-Carboxy-2-oxohept-3-enedioate + proton => 2-Hydroxyhepta-2-4-dienedioate + Carbon dioxide in the cytosol. 5 carboxy 2 oxohept 3 enedioate decarboxylation (EC 4.1.1.68), encoded by YQY_RS0102265.
- 2-Hydroxyhepta-2-4-dienedioate <=> 2-Oxohept-3-ene-1,7-dioate in the cytosol. 2-hydroxyhepta-2,4-diene-1,7-dioate isomerase (EC 4.1.1.68), encoded by YQY_RS0102265.
- 2-Oxohept-3-ene-1,7-dioate + Water => 2,4-Dihydroxyhept-2-enedioate in the cytosol. 2-oxo-hept-3-ene-1,7-dioate hydratase (EC 4.2.1.-), encoded by YQY_RS0102245.
- 2,4-Dihydroxyhept-2-enedioate => Pyruvate + Succinic semialdehyde in the cytosol. 2,4-dihydroxyhept-2-ene-1,7-dioic acid aldolase (EC 4.1.2.52), encoded by YQY_RS0102240.
- 4-hydroxyphenylacetate + proton + Nicotinamide adenine dinucleotide - reduced + O2 => (3,4-dihydroxyphenyl)acetate + Water + Nicotinamide adenine dinucleotide in the cytosol. 4-hydroxyphenylacetate,nadh[c]:oxygen oxidoreductase (3-hydroxylating) (EC 1.14.13.3), encoded by YQY_RS0102275.
- L-Arogenate + Nicotinamide adenine dinucleotide <=> Carbon dioxide + Nicotinamide adenine dinucleotide - reduced + L-tyrosine in the cytosol. Arogenate dehydrogenase (NAD+) (EC 1.3.1.43), encoded by 1182757.3.4078_10_23.peg.
- S-Adenosyl-L-methionine + Nicotinamide adenine dinucleotide phosphate - reduced + L-tyrosine <=> 5-Deoxyadenosine + proton + Iminoglycine + L-methionine + Nicotinamide adenine dinucleotide phosphate + p-Cresol in the cytosol. 2-iminoacetate synthase, encoded by 1182757.3.4583.peg.
- 2-Oxoglutarate + L-tyrosine <=> 3-(4-hydroxyphenyl)pyruvate + L-glutamate in the cytosol. Tyrosine Transaminase (EC 2.6.1.1, 2.6.1.5, 2.6.1.57, 2.6.1.9), encoded by 1182757.3.2374_16.peg or 1182757.3.3063_20.peg or 1182757.3.3822_21.peg or 1182757.3.3970_21.peg or 1182757.3.525_21.peg or 1182757.3.803_21.peg or 1182757.3.847_21.peg.
- Nicotinamide adenine dinucleotide + Prephenate => 3-(4-hydroxyphenyl)pyruvate + Carbon dioxide + Nicotinamide adenine dinucleotide - reduced in the cytosol. prephenate dehydrogenase (EC 1.3.1.12), encoded by 1182757.3.4078_10_23.peg.
- Nicotinamide adenine dinucleotide phosphate + Prephenate => 3-(4-hydroxyphenyl)pyruvate + Carbon dioxide + Nicotinamide adenine dinucleotide phosphate - reduced in the cytosol. PrephenateNADP+ oxidoreductase(decarboxylating) (EC 1.3.1.13), encoded by YQY_RS0120105.